One subsystem of 1307444.5 (emmamglass/PATHGENN), a genome-scale metabolic model of Fusobacterium hwasookii ChDC F300: 9 reactions and 17 genes.
The model file names no subsystems; reactions are grouped by the subsystem or pathway that their identifiers have in BiGG, VMH, KEGG or MetaCyc, so a group may be only a fragment of its pathway.
The model names genes by KEGG entries, such as ngl:RG1141_CH37520. These are probably homologs, not this organism's own genes.

- Hippurate + H2O ⇌ Benzoate + Glycine in the cytosol. N-Benzoylglycine amidohydrolase (EC 3.5.1.32), encoded by ngl:RG1141_CH37520 or ece:Z5522 or bapi:BBC0122_000750 or smx:SM11_chr0186 or avi:Avi_4372 or labp:FJ695_12265.
- NAD + CoA + Acetaldehyde ⇌ NADH + Acetyl-CoA + H+ in the cytosol. Acetaldehyde Dehydrogenase (Acetylating) (EC 1.2.1.10), encoded by cno:NT01CX_0488.
- (3S)-3-Hydroxyadipyl-CoA + NAD ⇌ 3-Oxoadipyl-CoA + NADH + H+ in the cytosol. 3-Hydroxyadipyl-Coa Dehydrogenase (EC 1.1.1.157, 1.1.1.35), encoded by fhw:RN87_08035.
- Caffeoyl-CoA + S-Adenosyl-L-methionine ⇌ Feruloyl-CoA + S-Adenosyl-homocysteine + H+ in the cytosol. Caffeoyl-CoA O-methyltransferase (EC 2.1.1.104), encoded by fnu:FN0314.
- 2-Phenylacetamide + H2O + H+ ⇌ PACT + NH3 in the cytosol. 2-phenylacetamide amidohydrolase (EC 3.5.1.4), encoded by vei:Veis_0353 or lagg:B0E33_10030.
- ATP + CoA + PACT → Phenylacetyl-CoA + PPi + AMP + 2 H+ in the cytosol. Phenylacetate-Coa Ligase (EC 6.2.1.30), encoded by dba:Dbac_1405 or hau:Haur_0374 or dov:DSCO28_35770.
- Phenylpyruvate + L-Glutamate ⇌ L-Phenylalanine + 2-Oxoglutarate in the cytosol. Phenylalanine Transaminase (EC 2.6.1.1, 2.6.1.5, 2.6.1.57), encoded by fhw:RN87_08730 or fhw:RN87_09730.
- 2-Hydroxy-6-ketononatrienedioate + H2O → Oxopent-4-enoate + H+ + Fumarate in the cytosol. 2-hydroxy-6-ketononotrienedioate hydrolase (EC 3.7.1.-, 3.7.1.14), encoded by este:HNV03_09340.
- 2-Hydroxy-6-oxonona-2,4-diene-1,9-dioate + H2O → Succinate + H+ + Oxopent-4-enoate in the cytosol. 2-Hydroxy-6-Oxonona-2,4-Diene-1,9-Dioate Succinylhydrolase (EC 3.7.1.-, 3.7.1.14), encoded by este:HNV03_09340.

Subsystem: Phenylalanine metabolism